Tryptophan metabolism in Escherichia coli 2865200
Subsystem of AGORA2 Escherichia coli 2865200, a genome-scale metabolic model of Escherichia coli 2865200, version 2.01. It holds 18 reactions and 26 genes.

1. 5-Hydroxy-L-Tryptophan Decarboxy-Lyase (5HLTDL), EC 4.1.1.28
   5-hydroxy-L-tryptophan + proton → Carbon dioxide + Serotonin  (cytosol)
   Genes: WP_001480897.1 or EC2865200_RS04640

2. 5-Hydroxykynurenamine Decarboxy-Lyase (5HXKYNDCL), EC 4.1.1.28
   5-hydroxykynurenine + proton → 5-Hydroxykynurenamine + Carbon dioxide  (cytosol)
   Genes: EC2865200_RS04640 or WP_001480897.1

3. Acetyl Coenzyme A C-Acetyltransferase (ACACT1r), EC 2.3.1.9
   2 Acetyl-CoA ⇌ Acetoacetyl-CoA + Coenzyme A  (cytosol)
   Genes: (EC2865200_RS05215 or WP_001710560.1 or EC2865200_RS12650 or WP_000438729.1) or (EC2865200_RS05215 or EC2865200_RS12650 or EC2865200_RS10285 or WP_000656027.1)

4. anthranilate synthase (ANS), EC 4.1.3.27
   chorismate + L-glutamine → anthranilate + L-glutamate + proton + Pyruvate  (cytosol)
   Genes: 1116026.3.1480_2_5.peg or 1116026.3.1481_1.peg

5. anthranilate phosphoribosyltransferase (ANPRT), EC 2.4.2.18
   anthranilate + 5-Phospho-alpha-D-ribose 1-diphosphate → Diphosphate + N-(5-Phospho-D-ribosyl)anthranilate  (cytosol)
   Genes: 1116026.3.1480_2_5.peg

6. phosphoribosylanthranilate isomerase (PRAI), EC 5.3.1.24
   N-(5-Phospho-D-ribosyl)anthranilate ⇌ 1-(2-Carboxyphenylamino)-1-deoxy-D-ribulose 5-phosphate  (cytosol)
   Genes: 1116026.3.1479_9_6.peg

7. indole-3-glycerol-phosphate synthase (IGPS), EC 4.1.1.48
   1-(2-Carboxyphenylamino)-1-deoxy-D-ribulose 5-phosphate + proton → C-(3-Indolyl)-glycerol 3-phosphate + Carbon dioxide + Water  (cytosol)
   Genes: 1116026.3.1479_9_6.peg

8. tryptophan synthase (indoleglycerol phosphate) (TRPS1), EC 4.2.1.20
   C-(3-Indolyl)-glycerol 3-phosphate + L-serine → Glyceraldehyde 3-phosphate + Water + L-tryptophan  (cytosol)
   Genes: 1116026.3.1477_10.peg or 1116026.3.1478_11.peg

9. (1S,2R)-1-C-(indol-3-yl)glycerol 3-phosphate (TRPS3r), EC 4.2.1.20
   C-(3-Indolyl)-glycerol 3-phosphate ⇌ Glyceraldehyde 3-phosphate + Indole  (cytosol)
   Genes: (EC2865200_RS17720 and EC2865200_RS17725) or EC2865200_RS22510

10. tryptophan synthase (indole) (TRPS2), EC 4.2.1.122, 4.2.1.20
   Indole + L-serine → Water + L-tryptophan  (cytosol)
   Genes: (EC2865200_RS17720 and EC2865200_RS17725) or EC2865200_RS22510

11. L-Tryptophan Decarboxy-Lyase (LTDCL), EC 4.1.1.28
   proton + L-tryptophan → Carbon dioxide + Tryptamine  (cytosol)
   Genes: WP_001480897.1 or EC2865200_RS04640

12. Tryptophan 2-monooxygenase (L_TRPCOO), EC 1.13.12.3
   O2 + L-tryptophan → Carbon dioxide + Water + Indole-3-acetamide  (cytosol)

13. Tryptophanase (L-tryptophan) irreversible (TRPAS2i)
   Water + L-tryptophan → Indole + Ammonium + Pyruvate  (cytosol)

14. anthranilate synthase 2 (ANS2), EC 4.1.3.27
   chorismate + Ammonium → anthranilate + Water + proton + Pyruvate  (cytosol)
   Genes: (EC2865200_RS17705 and EC2865200_RS17710) or (EC2865200_RS22680 or WP_000052205.1)

15. 5-(2-Formylethyl)-4,6-dihydroxypicolinate: NADP+ Oxidoreductase (FEDHPNTOR)
   5-(beta-Formylethyl)-4,6-dihydroxypicolinate + Water + Nicotinamide adenine dinucleotide phosphate ⇌ 5-(beta-Carboxyethyl)-4,6-dihydroxypicolinate + 2 proton + Nicotinamide adenine dinucleotide phosphate - reduced  (cytosol)
   Genes: WP_001289165.1 or EC2865200_RS07470 or WP_000799956.1

16. 5-(2-Formylethyl)-4,6-dihydroxypicolinate: NAD+ Oxidoreductase (FEDHPOR)
   5-(beta-Formylethyl)-4,6-dihydroxypicolinate + Water + Nicotinamide adenine dinucleotide ⇌ 5-(beta-Carboxyethyl)-4,6-dihydroxypicolinate + 2 proton + Nicotinamide adenine dinucleotide - reduced  (cytosol)
   Genes: WP_000799956.1 or EC2865200_RS07470 or WP_001289165.1

17. Catalase (HMR_4227), EC 1.11.1.6
   2 3-hydroxyanthranilate + 4 O2 → Cinnavalininate + 2 Hydrogen peroxide + 4 proton + 2 superoxide  (cytosol)
   Genes: EC2865200_RS15615 or EC2865200_RS04705

18. Picolinic Acid Decarboxylase (PCLAD), EC 4.1.1.45
   cis,cis-2-amino-3-(3-oxoprop-1-enyl)but-2-enedioate + proton → 2-aminomuconate 6-semialdehyde(1-) + Carbon dioxide  (cytosol)
   Genes: WP_001265681.1